Retinol metabolism in Xenorhabdus bovienii (strain SS-2004)
Subsystem of Path2Models BMID000000141871, a genome-scale metabolic model of Xenorhabdus bovienii (strain SS-2004). It holds 3 reactions and 3 genes.
The model assigns no subsystems; reactions are grouped by the KEGG pathway of their KEGG reaction, so a group may be only a fragment of its pathway. Arrows are two-way because the pipeline did not curate directions.

reaction | equation | compartment | EC | gene rule | PMID
MNXR4592_i: retinol:NAD+ oxidoreductase | H(+) + NADH(2-) + retinal ⇌ all-trans-retinol + NAD(+) | intracellular | 1.1.1.1, 1.1.1.105 | XBJ1_3896 | -
MNXR4593_i: retinol: NADP+ oxidoreductase | H(+) + retinal + NADPH ⇌ all-trans-retinol + NADP(+) | intracellular | 1.1.1.-, 1.1.1.105, 1.1.1.300 | XBJ1_3896 | -
MNXR6164_i: retinyl-palmitate palmitohydrolase | H2O + all-trans-retinyl palmitate ⇌ H(+) + palmitate + all-trans-retinol | intracellular | 3.1.1.-, 3.1.1.1, 3.1.1.13, 3.1.1.21, 3.1.1.3, 3.1.1.64 | MetaCyc_GHLH_3890_MONOMER or MetaCyc_GHLH_4391_MONOMER | -